Sulfur cycle - Klebsiella africana
KEGG pathway kar01320
Organism: Klebsiella africana (Prokaryotes > Bacteria > Enterobacteria > Klebsiella)
Derived from the reference map by orthology, which does not show that the pathway is active here.
Class: Pathway map

[Assimilatory sulfate reduction, sulfate => H2S (module M00176, complete in this genome)]
(1) Sulfate => Adenylyl sulfate. ATP + Sulfate <=> Diphosphate + Adenylyl sulfate (R00529, EC 2.7.7.4). Catalysed by sulfate adenylyltransferase subunit 1: cysN (LGL98_05110); sulfate adenylyltransferase subunit 2: cysD (LGL98_05105).
(2) Adenylyl sulfate => 3'-Phosphoadenylyl sulfate. ATP + Adenylyl sulfate <=> ADP + 3'-Phosphoadenylyl sulfate (R00509, EC 2.7.1.25). Catalysed by adenylylsulfate kinase: cysC (LGL98_05115).
(3) 3'-Phosphoadenylyl sulfate => Sulfite. Thioredoxin + 3'-Phosphoadenylyl sulfate <=> Thioredoxin disulfide + Sulfite + Adenosine 3',5'-bisphosphate (R02021, EC 1.8.4.8). Catalysed by phosphoadenosine phosphosulfate reductase: cysH (LGL98_05040).
(4) Sulfite => Hydrogen sulfide. Hydrogen sulfide + 3 NADP+ + 3 H2O <=> Sulfite + 3 NADPH + 3 H+ (R00858, EC 1.8.1.2). Catalysed by sulfite reductase (NADPH) flavoprotein alpha-component: cysJ (LGL98_05030); sulfite reductase (NADPH) hemoprotein beta-component: cysI (LGL98_05035).

[Further reactions]
  Hydrogen sulfide => L-Cysteine. O-Acetyl-L-serine + Hydrogen sulfide <=> L-Cysteine + Acetate (R00897, EC 2.5.1.47). Catalysed by cysteine synthase: cysK (LGL98_06875), LGL98_19300.

[Modules complete in this genome]
  Cysteine biosynthesis, serine => cysteine (M00021)
  Assimilatory sulfate reduction, sulfate => H2S (M00176)
